Fatty acid activation (endoplasmic reticular) in an organism or community that the file does not name
Subsystem of blankName (saezlab/metabo-usecases), a genome-scale metabolic model of an organism or community that the file does not name. It holds 55 reactions and 10 genes.

- ATP + CoA + lauric acid -> AMP + lauroyl-CoA + PPi in the endoplasmic reticulum. MAR02942 (EC 6.2.1.3), encoded by Acsbg1 or Acsbg2 or Acsl1 or Acsl3 or Acsl4 or Acsl5 or Acsl6 or Slc27a2.
- ATP + CoA + tridecylic acid -> AMP + PPi + tridecanoyl-CoA in the endoplasmic reticulum. MAR02943 (EC 6.2.1.3), encoded by Acsbg1 or Acsbg2 or Acsl1 or Acsl3 or Acsl4 or Acsl5 or Acsl6 or Slc27a2.
- ATP + CoA + myristic acid -> AMP + myristoyl-CoA + PPi in the endoplasmic reticulum. MAR02944 (EC 6.2.1.3), encoded by Acsbg1 or Acsbg2 or Acsl1 or Acsl3 or Acsl4 or Acsl5 or Acsl6 or Slc27a2.
- ATP + CoA + physeteric acid -> 5-tetradecenoyl-CoA + AMP + PPi in the endoplasmic reticulum. MAR02945 (EC 6.2.1.3), encoded by Acsbg1 or Acsbg2 or Acsl1 or Acsl3 or Acsl4 or Acsl5 or Acsl6 or Slc27a2.
- (9E)-tetradecenoic acid + ATP + CoA -> (9E)-tetradecenoyl-CoA + AMP + PPi in the endoplasmic reticulum. MAR02946 (EC 6.2.1.3), encoded by Acsbg1 or Acsbg2 or Acsl1 or Acsl3 or Acsl4 or Acsl5 or Acsl6 or Slc27a2.
- (7Z)-tetradecenoic acid + ATP + CoA -> (7Z)-tetradecenoyl-CoA + AMP + PPi in the endoplasmic reticulum. MAR02947 (EC 6.2.1.3), encoded by Acsbg1 or Acsbg2 or Acsl1 or Acsl3 or Acsl4 or Acsl5 or Acsl6 or Slc27a2.
- ATP + CoA + pentadecylic acid -> AMP + pentadecanoyl-CoA + PPi in the endoplasmic reticulum. MAR02948 (EC 6.2.1.3), encoded by Acsbg1 or Acsbg2 or Acsl1 or Acsl3 or Acsl4 or Acsl5 or Acsl6 or Slc27a2.
- ATP + CoA + palmitate -> AMP + palmitoyl-CoA + PPi in the endoplasmic reticulum. Palmitate:CoA ligase (AMP-forming) (EC 6.2.1.3), encoded by Acsbg1 or Acsbg2 or Acsl1 or Acsl3 or Acsl4 or Acsl5 or Acsl6 or Slc27a2. PMID 8584017, 10548543, 17379924, 17681178, 10548543. Rhea 30751; KEGG R01280; MetaNetX MNXR99153.
- 7-palmitoleic acid + ATP + CoA -> 7-hexadecenoyl-CoA + AMP + PPi in the endoplasmic reticulum. MAR02951 (EC 6.2.1.3), encoded by Acsbg1 or Acsbg2 or Acsl1 or Acsl3 or Acsl4 or Acsl5 or Acsl6 or Slc27a2.
- ATP + CoA + palmitolate -> AMP + palmitoleoyl-CoA + PPi in the endoplasmic reticulum. MAR02952 (EC 6.2.1.3), encoded by Acsbg1 or Acsbg2 or Acsl1 or Acsl3 or Acsl4 or Acsl5 or Acsl6 or Slc27a2. PMID 8584017, 9784915, 10479480. MetaNetX MNXR99156.
- ATP + CoA + margaric acid -> AMP + heptadecanoyl-CoA + PPi in the endoplasmic reticulum. MAR02954 (EC 6.2.1.3), encoded by Acsbg1 or Acsbg2 or Acsl1 or Acsl3 or Acsl4 or Acsl5 or Acsl6 or Slc27a2.
- (10Z)-heptadecenoic acid + ATP + CoA -> (10Z)-heptadecenoyl-CoA + AMP + PPi in the endoplasmic reticulum. MAR02955 (EC 6.2.1.3), encoded by Acsbg1 or Acsbg2 or Acsl1 or Acsl3 or Acsl4 or Acsl5 or Acsl6 or Slc27a2.
- 9-heptadecylenic acid + ATP + CoA -> 9-heptadecenoyl-CoA + AMP + PPi in the endoplasmic reticulum. MAR02956 (EC 6.2.1.3), encoded by Acsbg1 or Acsbg2 or Acsl1 or Acsl3 or Acsl4 or Acsl5 or Acsl6 or Slc27a2.
- ATP + CoA + stearate -> AMP + PPi + stearoyl-CoA in the endoplasmic reticulum. MAR02957 (EC 6.2.1.3), encoded by Acot2 or Acot4 or Acsbg1 or Acsbg2 or Acsl1 or Acsl3 or Acsl4 or Acsl5 or Acsl6 or Slc27a2. PMID 8584017.
- ATP + CoA + oleate -> AMP + oleoyl-CoA + PPi in the endoplasmic reticulum. MAR02959 (EC 6.2.1.3), encoded by Acsbg1 or Acsbg2 or Acsl1 or Acsl3 or Acsl4 or Acsl5 or Acsl6 or Slc27a2. PMID 8584017. MetaNetX MNXR99168.
- ATP + CoA + elaidate -> (9E)-octadecenoyl-CoA + AMP + PPi in the endoplasmic reticulum. MAR02961 (EC 6.2.1.3), encoded by Acsbg1 or Acsbg2 or Acsl1 or Acsl3 or Acsl4 or Acsl5 or Acsl6 or Slc27a2.
- (13Z)-octadecenoic acid + ATP + CoA -> (13Z)-octadecenoyl-CoA + AMP + PPi in the endoplasmic reticulum. MAR02962 (EC 6.2.1.3), encoded by Acsbg1 or Acsbg2 or Acsl1 or Acsl3 or Acsl4 or Acsl5 or Acsl6 or Slc27a2.
- ATP + cis-vaccenic acid + CoA -> AMP + cis-vaccenoyl-CoA + PPi in the endoplasmic reticulum. MAR02963 (EC 6.2.1.3), encoded by Acsbg1 or Acsbg2 or Acsl1 or Acsl3 or Acsl4 or Acsl5 or Acsl6 or Slc27a2.
- (6Z,9Z)-octadecadienoic acid + ATP + CoA -> (6Z,9Z)-octadecadienoyl-CoA + AMP + PPi in the endoplasmic reticulum. MAR02964 (EC 6.2.1.3), encoded by Acsbg1 or Acsbg2 or Acsl1 or Acsl3 or Acsl4 or Acsl5 or Acsl6 or Slc27a2.
- ATP + CoA + nonadecylic acid -> AMP + nonadecanoyl-CoA + PPi in the endoplasmic reticulum. MAR02965 (EC 6.2.1.3), encoded by Acsbg1 or Acsbg2 or Acsl1 or Acsl3 or Acsl4 or Acsl5 or Acsl6 or Slc27a2.
- ATP + CoA + eicosanoate -> AMP + eicosanoyl-CoA + PPi in the endoplasmic reticulum. MAR02966 (EC 6.2.1.3), encoded by Acsbg1 or Acsbg2 or Acsl1 or Acsl3 or Acsl4 or Acsl5 or Acsl6 or Slc27a2. Rhea 46211, 46208.
- ATP + cis-gondoic acid + CoA -> (11Z)-eicosenoyl-CoA + AMP + PPi in the endoplasmic reticulum. MAR02967 (EC 6.2.1.3), encoded by Acsbg1 or Acsbg2 or Acsl1 or Acsl3 or Acsl4 or Acsl5 or Acsl6 or Slc27a2.
- (13Z)-eicosenoic acid + ATP + CoA -> (13Z)-eicosenoyl-CoA + AMP + PPi in the endoplasmic reticulum. MAR02968 (EC 6.2.1.3), encoded by Acsbg1 or Acsbg2 or Acsl1 or Acsl3 or Acsl4 or Acsl5 or Acsl6 or Slc27a2.
- 9-eicosenoic acid + ATP + CoA -> 9-eicosenoyl-CoA + AMP + PPi in the endoplasmic reticulum. MAR02969 (EC 6.2.1.3), encoded by Acsbg1 or Acsbg2 or Acsl1 or Acsl3 or Acsl4 or Acsl5 or Acsl6 or Slc27a2.
- 8,11-eicosadienoic acid + ATP + CoA -> (8Z,11Z)-eicosadienoyl-CoA + AMP + PPi in the endoplasmic reticulum. MAR02970 (EC 6.2.1.3), encoded by Acsbg1 or Acsbg2 or Acsl1 or Acsl3 or Acsl4 or Acsl5 or Acsl6 or Slc27a2.
- ATP + CoA + mead acid -> (5Z,8Z,11Z)-eicosatrienoyl-CoA + AMP + PPi in the endoplasmic reticulum. MAR02971 (EC 6.2.1.3), encoded by Acsbg1 or Acsbg2 or Acsl1 or Acsl3 or Acsl4 or Acsl5 or Acsl6 or Slc27a2.
- ATP + CoA + heneicosanoic acid -> AMP + heneicosanoyl-CoA + PPi in the endoplasmic reticulum. MAR02972 (EC 6.2.1.3), encoded by Acsbg1 or Acsbg2 or Acsl1 or Acsl3 or Acsl4 or Acsl5 or Acsl6 or Slc27a2.
- ATP + behenic acid + CoA -> AMP + docosanoyl-CoA + PPi in the endoplasmic reticulum. MAR02973 (EC 6.2.1.3), encoded by Acsbg1 or Acsbg2 or Acsl1 or Acsl3 or Acsl4 or Acsl5 or Acsl6 or Slc27a2.
- ATP + cis-erucic acid + CoA -> (13Z)-docosenoyl-CoA + AMP + PPi in the endoplasmic reticulum. MAR02974 (EC 6.2.1.3), encoded by Acsbg1 or Acsbg2 or Acsl1 or Acsl3 or Acsl4 or Acsl5 or Acsl6 or Slc27a2.
- ATP + cis-cetoleic acid + CoA -> (11Z)-docosenoyl-CoA + AMP + PPi in the endoplasmic reticulum. MAR02975 (EC 6.2.1.3), encoded by Acsbg1 or Acsbg2 or Acsl1 or Acsl3 or Acsl4 or Acsl5 or Acsl6 or Slc27a2.
- ATP + CoA + tricosanoic acid -> AMP + PPi + tricosanoyl-CoA in the endoplasmic reticulum. MAR02976 (EC 6.2.1.3), encoded by Acsbg1 or Acsbg2 or Acsl1 or Acsl3 or Acsl4 or Acsl5 or Acsl6 or Slc27a2.
- ATP + CoA + lignocerate -> AMP + PPi + tetracosanoyl-CoA in the endoplasmic reticulum. MAR02977 (EC 6.2.1.3), encoded by Acsbg1 or Acsbg2 or Acsl1 or Acsl3 or Acsl4 or Acsl5 or Acsl6 or Slc27a2.
- ATP + CoA + nervonic acid -> (15Z)-tetracosenoyl-CoA + AMP + PPi in the endoplasmic reticulum. MAR02978 (EC 6.2.1.3), encoded by Acsbg1 or Acsbg2 or Acsl1 or Acsl3 or Acsl4 or Acsl5 or Acsl6 or Slc27a2.
- ATP + cerotic acid + CoA -> AMP + hexacosanoyl-CoA + PPi in the endoplasmic reticulum. MAR02979 (EC 6.2.1.3), encoded by Acsbg1 or Acsbg2 or Acsl1 or Acsl3 or Acsl4 or Acsl5 or Acsl6 or Slc27a2.
- ATP + CoA + ximenic acid -> AMP + hexacosenoyl-CoA + PPi in the endoplasmic reticulum. MAR02980 (EC 6.2.1.3), encoded by Acsbg1 or Acsbg2 or Acsl1 or Acsl3 or Acsl4 or Acsl5 or Acsl6 or Slc27a2.
- ATP + CoA + linolenate -> AMP + linolenoyl-CoA + PPi in the endoplasmic reticulum. MAR02981 (EC 6.2.1.3), encoded by Acsbg1 or Acsbg2 or Acsl1 or Acsl3 or Acsl4 or Acsl5 or Acsl6 or Slc27a2.
- ATP + CoA + stearidonic acid -> (6Z,9Z,12Z,15Z)-octadecatetraenoyl-CoA + AMP + PPi in the endoplasmic reticulum. MAR02982 (EC 6.2.1.3), encoded by Acsbg1 or Acsbg2 or Acsl1 or Acsl3 or Acsl4 or Acsl5 or Acsl6 or Slc27a2.
- ATP + CoA + omega-3-arachidonic acid -> (8Z,11Z,14Z,17Z)-eicosatetraenoyl-CoA + AMP + PPi in the endoplasmic reticulum. MAR02983 (EC 6.2.1.3), encoded by Acsbg1 or Acsbg2 or Acsl1 or Acsl3 or Acsl4 or Acsl5 or Acsl6 or Slc27a2.
- ATP + CoA + EPA -> (5Z,8Z,11Z,14Z,17Z)-eicosapentaenoyl-CoA + AMP + PPi in the endoplasmic reticulum. MAR02984 (EC 6.2.1.3), encoded by Acsbg1 or Acsbg2 or Acsl1 or Acsl3 or Acsl4 or Acsl5 or Acsl6 or Slc27a2. PMID 10479480, 9784915, 10479480, 9784915.
- ATP + CoA + DPA -> (7Z,10Z,13Z,16Z,19Z)-docosapentaenoyl-CoA + AMP + PPi in the endoplasmic reticulum. MAR02985 (EC 6.2.1.3), encoded by Acsbg1 or Acsbg2 or Acsl1 or Acsl3 or Acsl4 or Acsl5 or Acsl6 or Slc27a2.
- (9Z,12Z,15Z,18Z,21Z)-TPA + ATP + CoA -> (9Z,12Z,15Z,18Z,21Z)-tetracosapentaenoyl-CoA + AMP + PPi in the endoplasmic reticulum. MAR02986 (EC 6.2.1.3), encoded by Acsbg1 or Acsbg2 or Acsl1 or Acsl3 or Acsl4 or Acsl5 or Acsl6 or Slc27a2.
- (6Z,9Z,12Z,15Z,18Z,21Z)-THA + ATP + CoA -> (6Z,9Z,12Z,15Z,18Z,21Z)-tetracosahexaenoyl-CoA + AMP + PPi in the endoplasmic reticulum. MAR02987 (EC 6.2.1.3), encoded by Acsbg1 or Acsbg2 or Acsl1 or Acsl3 or Acsl4 or Acsl5 or Acsl6 or Slc27a2. PMID 9784915, 9784915.
- ATP + CoA + DHA -> (4Z,7Z,10Z,13Z,16Z,19Z)-docosahexaenoyl-CoA + AMP + PPi in the endoplasmic reticulum. MAR02988 (EC 6.2.1.3), encoded by Acsbg1 or Acsbg2 or Acsl1 or Acsl3 or Acsl4 or Acsl5 or Acsl6 or Slc27a2.
- (11Z,14Z,17Z)-eicosatrienoic acid + ATP + CoA -> (11Z,14Z,17Z)-eicosatrienoyl-CoA + AMP + PPi in the endoplasmic reticulum. MAR02989 (EC 6.2.1.3), encoded by Acsbg1 or Acsbg2 or Acsl1 or Acsl3 or Acsl4 or Acsl5 or Acsl6 or Slc27a2.
- 13,16,19-docosatrienoic acid + ATP + CoA -> 13,16,19-docosatrienoyl-CoA + AMP + PPi in the endoplasmic reticulum. MAR02990 (EC 6.2.1.3), encoded by Acsbg1 or Acsbg2 or Acsl1 or Acsl3 or Acsl4 or Acsl5 or Acsl6 or Slc27a2.
- ATP + CoA + linoleate -> AMP + linoleoyl-CoA + PPi in the endoplasmic reticulum. MAR02991 (EC 6.2.1.3), encoded by Acsbg1 or Acsbg2 or Acsl1 or Acsl3 or Acsl4 or Acsl5 or Acsl6 or Slc27a2. PMID 8584017.
- ATP + CoA + gamma-linolenate -> AMP + gamma-linolenoyl-CoA + PPi in the endoplasmic reticulum. MAR02992 (EC 6.2.1.3), encoded by Acsbg1 or Acsbg2 or Acsl1 or Acsl3 or Acsl4 or Acsl5 or Acsl6 or Slc27a2. PMID 8584017. MetaNetX MNXR99177.
- ATP + CoA + dihomo-gamma-linolenate -> AMP + dihomo-gamma-linolenoyl-CoA + PPi in the endoplasmic reticulum. MAR02994 (EC 6.2.1.3), encoded by Acsbg1 or Acsbg2 or Acsl1 or Acsl3 or Acsl4 or Acsl5 or Acsl6 or Slc27a2.
- arachidonate + ATP + CoA -> AMP + arachidonyl-CoA + PPi in the endoplasmic reticulum. Arachidonate:CoA ligase (AMP-forming) (EC 6.2.1.3), encoded by Acsbg1 or Acsbg2 or Acsl1 or Acsl3 or Acsl4 or Acsl5 or Acsl6 or Slc27a2. PMID 8584017, 12525535, 11889465. Rhea 19713; KEGG R01598.
- adrenic acid + ATP + CoA -> (7Z,10Z,13Z,16Z)-docosatetraenoyl-CoA + AMP + PPi in the endoplasmic reticulum. MAR02998 (EC 6.2.1.3), encoded by Acsbg1 or Acsbg2 or Acsl1 or Acsl3 or Acsl4 or Acsl5 or Acsl6 or Slc27a2.
- (9Z,12Z,15Z,18Z)-TTA + ATP + CoA -> (9Z,12Z,15Z,18Z)-tetracosatetraenoyl-CoA + AMP + PPi in the endoplasmic reticulum. MAR02999 (EC 6.2.1.3), encoded by Acsbg1 or Acsbg2 or Acsl1 or Acsl3 or Acsl4 or Acsl5 or Acsl6 or Slc27a2.
- (6Z,9Z,12Z,15Z,18Z)-TPA + ATP + CoA -> (6Z,9Z,12Z,15Z,18Z)-tetracosapentaenoyl-CoA + AMP + PPi in the endoplasmic reticulum. MAR03000 (EC 6.2.1.3), encoded by Acsbg1 or Acsbg2 or Acsl1 or Acsl3 or Acsl4 or Acsl5 or Acsl6 or Slc27a2. PMID 10479480, 9784915, 10479480, 9784915.
- (4Z,7Z,10Z,13Z,16Z)-DPA + ATP + CoA -> (4Z,7Z,10Z,13Z,16Z)-docosapentaenoyl-CoA + AMP + PPi in the endoplasmic reticulum. MAR03001 (EC 6.2.1.3), encoded by Acsbg1 or Acsbg2 or Acsl1 or Acsl3 or Acsl4 or Acsl5 or Acsl6 or Slc27a2.
- (11Z,14Z)-eicosadienoic acid + ATP + CoA -> (11Z,14Z)-eicosadienoyl-CoA + AMP + PPi in the endoplasmic reticulum. MAR03002 (EC 6.2.1.3), encoded by Acsbg1 or Acsbg2 or Acsl1 or Acsl3 or Acsl4 or Acsl5 or Acsl6 or Slc27a2.
- (13Z,16Z)-docosadienoic acid + ATP + CoA -> (13Z,16Z)-docosadienoyl-CoA + AMP + PPi in the endoplasmic reticulum. MAR03003 (EC 6.2.1.3), encoded by Acsbg1 or Acsbg2 or Acsl1 or Acsl3 or Acsl4 or Acsl5 or Acsl6 or Slc27a2.